1958780.3 (emmamglass/ProbioticsAndWomensHealth): Purine metabolism
Organism: Clostridium merdae
67 reactions and 75 genes.
The model file names no subsystems; reactions are grouped by the subsystem or pathway that their identifiers have in BiGG, VMH, KEGG or MetaCyc, so a group may be only a fragment of its pathway.
Identifiers like rbp:B6259_00435 are KEGG genes, often of other species, which seem to stand in for this genome's matching genes.

reaction | equation | compartment | EC | gene rule | PMID
rxn38233_c: 3.6.4.9-RXN | H2O + ATP => ADP + Phosphate + H+ | cytosol | 3.6.1.15, 3.6.1.3, 3.6.1.5 | rbp:B6259_00435 or afc:AFAEC_0681 or saf:SULAZ_1426 or aoe:Clos_1066 or fpla:A4U99_05995 or aaxa:NCTC10138_00241 or sgy:Sgly_1987 or mthd:A3224_06475 | -
rxn32386_c: Diphosphate 5-Phospho-Alpha-D-Ribosyltransferase | Guanine + PRPP => GMP + PPi + H+ | cytosol | 2.4.2.22, 2.4.2.7, 2.4.2.8 | capr:EQM14_06090 or capr:EQM14_07185 or syf:Synpcc7942_2454 | -
rxn30908_c: 5'-AMP nucleotidase | H2O + GMP <=> Phosphate + Guanosine | cytosol | 3.1.3.5 | bih:BIP78_1623 or ibu:IB211_02953c or mdv:C5Q96_06450 | -
rxn32176_c: Guanylate Kinase | ATP + H+ + GMP <=> ADP + GDP | cytosol | 2.7.4.8 | capr:EQM14_06300 | -
rxn33365_c: Xmp:Pyrophosphate Phosphoribosyltransferase | XAN + PRPP => XMP + PPi + H+ | cytosol | 2.4.2.22, 2.4.2.8 | capr:EQM14_06090 | -
rxn33762_c: Xanthosine 5'-Phosphate Phosphohydrolase | H2O + XMP => Phosphate + Xanthosine | cytosol | 3.1.3.5 | bih:BIP78_1623 or ibu:IB211_02953c or mdv:C5Q96_06450 | -
rxn27944_c: IMP dehydrogenase | H2O + NAD + IMP <=> NADH + H+ + XMP | cytosol | 1.1.1.205 | cpas:Clopa_0420 | -
rxn27919_c: Gmp Synthetase | ATP + NH3 + XMP => PPi + AMP + 3 H+ + GMP | cytosol | 6.3.4.1, 6.3.5.2 | capr:EQM14_07925 or chv:CHELV3228_0390 | -
rxn38134_c: GMP synthase | H2O + ATP + L-Glutamine + XMP => PPi + AMP + L-Glutamate + 3 H+ + GMP | cytosol | 6.3.5.2 | capr:EQM14_07925 or chv:CHELV3228_0390 | -
rxn30429_c: 2'-Deoxyguanosine 5'-diphosphate:oxidized-thioredoxin | GDP + trdrd <=> dGDP + H2O + trdox | cytosol | 1.17.4.1 | mkr:MKOR_38700 | -
rxn35430_c: dATP:pyruvate O2-phosphotransferase | Phosphoenolpyruvate + H+ + dGDP <=> Pyruvate + dGTP | cytosol | 2.7.1.40 | capr:EQM14_07490 | -
rxn35442_c: GTP:pyruvate 2-O-phosphotransferase | GDP + Phosphoenolpyruvate + H+ <=> Pyruvate + GTP | cytosol | 2.7.1.40 | capr:EQM14_07490 | -
rxn35439_c: dATP:pyruvate 2-O-phosphotransferase | Phosphoenolpyruvate + H+ + dADP <=> Pyruvate + dATP | cytosol | 2.7.1.40 | capr:EQM14_07490 | -
rxn32974_c: 2'-Deoxyguanosine 5'-triphosphate diphosphohydrolase | dGTP + H2O => dGMP + PPi + 2 H+ | cytosol | 3.6.1.-, 3.6.1.19 | rbp:B6259_05735 | -
rxn32378_c: 2'-Deoxyguanosine 5'-monophosphate phosphohydrolase | H2O + dGMP => Deoxyguanosine + Phosphate | cytosol | 3.1.3.5 | bih:BIP78_1623 or ibu:IB211_02953c or mdv:C5Q96_06450 or capr:EQM14_15220 | -
rxn01352_c: dGTP triphosphohydrolase | H2O + dGTP <=> Triphosphate + Deoxyguanosine + H+ | cytosol | 3.1.5.1 | capr:EQM14_07515 | -
rxn32939_c: Dgmp Phosphotransferase | ATP + H+ + dGMP <=> ADP + dGDP | cytosol | 2.7.4.12, 2.7.4.8 | capr:EQM14_06300 | -
rxn30428_c: 2'-Deoxyadenosine 5'-diphosphate:oxidized-thioredoxin | ADP + trdrd <=> dADP + H2O + trdox | cytosol | 1.17.4.1 | mkr:MKOR_38700 | -
rxn32473_c: Atp:Damp Phosphotransferase | dAMP + ATP + H+ <=> ADP + dADP | cytosol | 2.7.4.11, 2.7.4.3 | ruk:A4V00_10055 | -
rxn16356_c: Urate,Nadh:Oxygen Oxidoreductase (5-Hydroxyisourate Forming) | Urate + NADH + O2 + H+ => 5-Hydroxyisourate + H2O + NAD | cytosol | 1.14.13.113 | kgy:EHF36_08190 | -
rxn28560_c: Adp-Ribose Pyrophosphatase | ADPribose + H2O => AMP + 2 H+ + ribose-5-phosphate | cytosol | 3.6.1.-, 3.6.1.13, 3.6.1.21 | capr:EQM14_00060 or mla:Mlab_0185 | -
rxn35429_c: Adenylate Cyclase, Nucleus | ATP => PPi + H+ + cAMP | cytosol | 4.6.1.1 | oni:Osc7112_3417 or dto:TOL2_C40630 or dar:Daro_1897 or len:LEP3755_10520 or bof:FQV39_14950 or cap:CLDAP_05270 or aba:Acid345_2395 or age:AA314_01536 or lmay:DPV73_03925 or dwd:DSCW_13720 or lfs:HFV01_24045 or lbo:LBWT_16550 or oac:Oscil6304_5106 or dba:Dbac_0632 or ter:Tery_3412 | -
rxn35432_c: Adenosine 3',5'-Phosphate 5'-Nucleotidohydrolase, Nucleus | cAMP + H2O => AMP + H+ | cytosol | 3.1.4.17, 3.1.4.53 | ccoh:SAMEA4530647_0482 | -
rxn35443_c: Guanylate Cyclase, Nucleus | GTP => cGMP + PPi + H+ | cytosol | 4.6.1.1, 4.6.1.2 | oni:Osc7112_3417 or dto:TOL2_C40630 or dar:Daro_1897 or len:LEP3755_10520 or bof:FQV39_14950 or cap:CLDAP_05270 or aba:Acid345_2395 or age:AA314_01536 or lmay:DPV73_03925 or dwd:DSCW_13720 or lfs:HFV01_24045 or lbo:LBWT_16550 or oac:Oscil6304_5106 or dba:Dbac_0632 or ter:Tery_3412 | -
rxn02518_c: 2'-Deoxyinosine-5'-triphosphate pyrophosphohydrolase | dITP + H2O => dIMP + PPi + 2 H+ | cytosol | 3.6.1.-, 3.6.1.19 | rbp:B6259_05735 | -
rxn01962_c: XTP pyrophosphohydrolase | XTP + H2O => PPi + 2 H+ + XMP | cytosol | 3.6.1.-, 3.6.1.19, 3.6.1.66 | rbp:B6259_05735 | -
rxn33568_c: GTP diphosphohydrolase (diphosphate-forming) | H2O + GTP => PPi + 2 H+ + GMP | cytosol | 3.6.1.19, 3.6.1.8 | rbp:B6259_05735 or mthd:A3224_06475 | -
rxn32148_c: Inosine 5'-triphosphate pyrophosphohydrolase | H2O + ITP => PPi + 2 H+ + IMP | cytosol | 3.6.1.-, 3.6.1.19, 3.6.1.8 | rbp:B6259_05735 or mthd:A3224_06475 | -
rxn27686_c: ADENYLOSUCCINATE-SYNTHASE-RXN | GTP + L-Aspartate + IMP => Adenylosuccinate + Phosphate + GDP + 2 H+ | cytosol | 6.3.4.4 | rbp:B6259_04085 | -
rxn27708_c: 6-N-(1,2-dicarboxyethyl)AMP AMP-lyase | Adenylosuccinate <=> AMP + Fumarate | cytosol | 4.3.2.2 | capr:EQM14_07940 | -
rxn35698_c: 6-N-(1,2-Dicarboxyethyl)Amp Amp-Lyase | SAICAR <=> Fumarate + AICAR | cytosol | 4.3.2.2 | capr:EQM14_07940 | -
rxn27692_c: 10-Formyltetrahydrofolate:5'-phosphoribosyl-5-amino-4- | 10-Formyltetrahydrofolate + AICAR <=> Tetrahydrofolate + FAICAR | cytosol | 2.1.2.3 | ruj:E5Z56_10080 | -
rxn32750_c: Phosphoribosylglycinamide Formyltransferase | 10-Formyltetrahydrofolate + GAR <=> H+ + Tetrahydrofolate + N-Formyl-GAR | cytosol | 2.1.2.2 | capr:EQM14_08600 | -
rxn32174_c: Phosphoribosylformylglycinamidine Synthase | N-Formyl-GAR + H2O + ATP + L-Glutamine => 5'-Phosphoribosylformylglycinamidine + ADP + Phosphate + L-Glutamate + H+ | cytosol | 6.3.5.3 | capr:EQM14_03010 | -
rxn32851_c: Phosphoribosylformylglycinamidine Cyclo-Ligase | ATP + 5'-Phosphoribosylformylglycinamidine <=> AIR + ADP + Phosphate + H+ | cytosol | 6.3.3.1 | erm:EYR00_11420 or capr:EQM14_08605 or ruk:A4V00_16220 or clt:CM240_2724 | -
rxn30710_c: IMP 1,2-hydrolase (decyclizing) | FAICAR => H2O + IMP | cytosol | 2.1.2.3, 3.5.4.10 | rum:CK1_00690 or ruj:E5Z56_10080 | -
rxn30907_c: 5'-AMP nucleotidase | H2O + IMP <=> Phosphate + Inosine | cytosol | 3.1.3.5, 3.1.3.99 | bih:BIP78_1623 or ibu:IB211_02953c or mdv:C5Q96_06450 | -
rxn27685_c: Adenylokinase | ATP + AMP + H+ <=> 2 ADP | cytosol | 2.7.4.3 | ruk:A4V00_10055 | -
rxn31973_c: 5'-Nucleotidase | H2O + AMP => Phosphate + Adenosine | cytosol | 3.1.3.5 | bih:BIP78_1623 or ibu:IB211_02953c or mdv:C5Q96_06450 | -
rxn30188_c: Purine Nucleoside Phosphorylase | Adenosine + Phosphate <=> Adenine + Ribose 1-phosphate | cytosol | 2.4.2.1 | tcx:Tcr_1534 or capr:EQM14_12430 or apv:Apar_0977 | -
rxn38024_c: ADENPRIBOSYLTRAN-RXN | Adenine + PRPP => PPi + AMP + H+ | cytosol | 2.4.2.7, 2.4.2.8 | capr:EQM14_06090 or capr:EQM14_07185 or syf:Synpcc7942_2454 | -
rxn00926_c: Adenine aminohydrolase | H2O + H+ + Adenine <=> NH3 + HYXN | cytosol | 3.5.4.2 | crs:FQB35_12985 | -
rxn32969_c: Hypoxanthine Phosphoribosyltransferase | HYXN + PRPP => IMP + PPi + H+ | cytosol | 2.4.2.8 | capr:EQM14_06090 | -
rxn01358_c: Inosine:Phosphate Alpha-D-Ribosyltransferase | HYXN + Ribose 1-phosphate => Inosine + Phosphate | cytosol | 2.4.2.1, 2.4.2.15 | tcx:Tcr_1534 or capr:EQM14_12430 or apv:Apar_0977 | -
rxn01985_c: Deoxyinosine:orthophosphate ribosyltransferase | HYXN + deoxyribose-1-phosphate => Deoxyinosine + Phosphate | cytosol | 2.4.2.1, 2.4.2.4 | capr:EQM14_12430 or apv:Apar_0977 | -
rxn01859_c: Deoxyadenosine:orthophosphate ribosyltransferase | Adenine + deoxyribose-1-phosphate => Phosphate + Deoxyadenosine | cytosol | 2.4.2.1 | capr:EQM14_12430 or apv:Apar_0977 | -
rxn30189_c: Purine Nucleoside Phosphorylase | Guanine + Ribose 1-phosphate => Guanosine + Phosphate | cytosol | 2.4.2.1, 2.4.2.15 | tcx:Tcr_1534 or capr:EQM14_12430 or apv:Apar_0977 | -
rxn33382_c: Xanthosine:Orthophosphate Ribosyltransferase | XAN + Ribose 1-phosphate => Xanthosine + Phosphate | cytosol | 2.4.2.-, 2.4.2.1 | tcx:Tcr_1534 or capr:EQM14_12430 or apv:Apar_0977 | -
rxn33474_c: 2'-Deoxyadenosine 5'-monophosphate phosphohydrolase | H2O + dAMP => Deoxyadenosine + Phosphate | cytosol | 3.1.3.5 | bih:BIP78_1623 or ibu:IB211_02953c or mdv:C5Q96_06450 or capr:EQM14_15220 | -
rxn33490_c: Sulfate Adenylyltransferase | APS + PPi => Sulfate + ATP | cytosol | 2.7.7.4 | brq:CIT40_27720 or fer:FNB15_04195 or sno:Snov_3279 or pgz:C2E15_16770 or rpc:RPC_4017 or nio:NITINOP_1277 or pmob:HG718_01310 | -
rxn27688_c: Adenylylsulfate Kinase | ATP + APS <=> 3-phosphoadenylylsulfate + ADP + H+ | cytosol | 2.7.1.25 | brq:CIT40_27720 or fer:FNB15_04195 or sno:Snov_3279 or rpc:RPC_4017 or nio:NITINOP_1277 or pmob:HG718_01310 | -
rxn33193_c: Gtp Diphosphokinase | ATP + GTP <=> Guanosine 5'-triphosphate,3'-diphosphate + AMP + 2 H+ | cytosol | 2.7.6.5 | capr:EQM14_09585 | -
rxn33412_c: Guanosine-5'-Triphosphate,3'-Diphosphate Pyrophosphatase | H2O + Guanosine 5'-triphosphate,3'-diphosphate => Phosphate + H+ + Guanosine 3',5'-bis(diphosphate) | cytosol | 3.6.1.11, 3.6.1.40 | tid:Thein_0147 or capr:EQM14_07575 | -
rxn33062_c: Guanosine-3',5'-bis(diphosphate) 3'-pyrophosphohydrolase | Guanosine 3',5'-bis(diphosphate) + H2O => PPi + GDP | cytosol | 3.1.7.2 | capr:EQM14_09585 | -
rxn05115_c: 5-carboxyamino-1-(5-phospho-D-ribosyl)imidazole carboxymutase | 5'-Phosphoribosyl-4-carboxy-5-aminoimidazole => 5-phosphoribosyl-5-carboxyaminoimidazole + H+ | cytosol | 5.4.99.18 | tphg:FUT81_13250 or ral:Rumal_0256 | -
rxn01446_c: Deoxyguanosine:orthophosphate ribosyltransferase | Guanine + deoxyribose-1-phosphate => Phosphate + Deoxyguanosine | cytosol | 2.4.2.1, 2.4.2.4 | capr:EQM14_12430 or apv:Apar_0977 | -
rxn03039_c: 1-(5'-Phosphoribosyl)-5-Amino-4-Imidazolecarboxamide:Pyrophosphate Phosphoribosyltransferase | 5-Amino-4-imidazolecarboxyamide + PRPP => AICAR + PPi + H+ | cytosol | 2.4.2.7 | capr:EQM14_07185 or syf:Synpcc7942_2454 | -
rxn19339_c: 2',3'-Cyclic GMP 3'-nucleotidohydrolase | 2',3'-Cyclic GMP + H2O <=> Gp + H+ | cytosol | 3.1.4.16 | ctet:BN906_02185 | -
rxn17765_c: 3'-nucleotidase (GMP) | H2O + Gp => Phosphate + Guanosine | cytosol | 3.1.3.6 | ctet:BN906_02185 | -
rxn19338_c: 2',3'-Cyclic AMP 3'-nucleotidohydrolase | 2',3'-Cyclic AMP + H2O <=> 3'-AMP + H+ | cytosol | 3.1.4.16 | ctet:BN906_02185 | -
rxn17763_c: 3'-Adenosine monophosphate phosphohydrolase | H2O + 3'-AMP => Phosphate + Adenosine | cytosol | 3.1.3.6 | ctet:BN906_02185 | -
rxn37546_c: Phosphoribosylaminoimidazole-Succinocarboxamide Synthetase | ATP + L-Aspartate + 5'-Phosphoribosyl-4-carboxy-5-aminoimidazole => SAICAR + ADP + Phosphate + 2 H+ | cytosol | 6.3.2.6 | capr:EQM14_07950 | -
rxn35431_c: APS:ATP adenylyltransferase | ATP + APS => AppppA + Sulfate + H+ | cytosol | 2.7.7.53 | thm:CL1_0673 or cbe:Cbei_4080 | -
rxn35428_c: ADP:ATP adenylyltransferase | ATP + ADP => Phosphate + H+ + AppppA | cytosol | 2.7.7.53 | thm:CL1_0673 or cbe:Cbei_4080 | -
rxn28100_c: Glutamine Ribosylpyrophosphate 5-Phosphate Amidotransferase | H2O + L-Glutamine + PRPP => PPi + L-Glutamate + H+ + 5-Phosphoribosylamine | cytosol | 2.4.2.14 | capr:EQM14_07945 | -
rxn27916_c: Phosphoribosylglycinamide Synthetase | Glycine + 5-Phosphoribosylamine + ATP => GAR + ADP + Phosphate + H+ | cytosol | 6.3.4.13 | capr:EQM14_08585 | -
rxn33891_c: ATP Pyrophosphatase | H2O + ATP => PPi + AMP + 2 H+ | cytosol | 3.6.1.8 | mthd:A3224_06475 | -

Genes: capr:EQM14_08585, rbp:B6259_00435, afc:AFAEC_0681, saf:SULAZ_1426, aoe:Clos_1066, fpla:A4U99_05995, aaxa:NCTC10138_00241, sgy:Sgly_1987, mthd:A3224_06475, capr:EQM14_06090, capr:EQM14_07185, syf:Synpcc7942_2454, mkr:MKOR_38700, ccoh:SAMEA4530647_0482, kgy:EHF36_08190, capr:EQM14_00060, mla:Mlab_0185, oni:Osc7112_3417, dto:TOL2_C40630, dar:Daro_1897, len:LEP3755_10520, bof:FQV39_14950, cap:CLDAP_05270, aba:Acid345_2395, age:AA314_01536, lmay:DPV73_03925, dwd:DSCW_13720, lfs:HFV01_24045, lbo:LBWT_16550, oac:Oscil6304_5106, dba:Dbac_0632, ter:Tery_3412, rbp:B6259_05735, crs:FQB35_12985, ruk:A4V00_10055, capr:EQM14_03010, rbp:B6259_04085, tcx:Tcr_1534, capr:EQM14_12430, apv:Apar_0977, bih:BIP78_1623, ibu:IB211_02953c, mdv:C5Q96_06450, capr:EQM14_15220, brq:CIT40_27720, fer:FNB15_04195, sno:Snov_3279, pgz:C2E15_16770, rpc:RPC_4017, nio:NITINOP_1277, pmob:HG718_01310, rum:CK1_00690, ruj:E5Z56_10080, cpas:Clopa_0420, erm:EYR00_11420, capr:EQM14_08605, ruk:A4V00_16220, clt:CM240_2724, capr:EQM14_09585, tphg:FUT81_13250, ral:Rumal_0256, tid:Thein_0147, capr:EQM14_07575, capr:EQM14_07925, chv:CHELV3228_0390, capr:EQM14_07490, ctet:BN906_02185, capr:EQM14_07950, capr:EQM14_08600, thm:CL1_0673, cbe:Cbei_4080, capr:EQM14_07945, capr:EQM14_07940, capr:EQM14_06300, capr:EQM14_07515